A KEGG organism pathway
Organism: Corynebacterium pseudotuberculosis P54B96 (Prokaryotes > Bacteria > Actinomycetota > Corynebacterium)
Derived from the reference map by orthology, which does not show that the pathway is active here.

Reaction sequence 1:
Step 1: Oxaloacetate + Acetyl-CoA => Citrate. Citrate + CoA <=> Acetyl-CoA + H2O + Oxaloacetate (R00351, EC 2.3.3.1). Catalysed by citrate synthase: gltA (CpP54B96_0616).
Step 2: Citrate => Isocitrate. Citrate <=> cis-Aconitate + H2O (R01325, EC 4.2.1.3). Catalysed by aconitate hydratase: acnA (CpP54B96_1095). Then: Isocitrate <=> cis-Aconitate + H2O (R01900, EC 4.2.1.3). Catalysed by aconitate hydratase: acnA. Alternatively: Citrate <=> Isocitrate (R01324, EC 4.2.1.3). Catalysed by aconitate hydratase: acnA.
Step 3: Isocitrate => 2-Oxoglutarate. Isocitrate + NADP+ <=> Oxalosuccinate + NADPH + H+ (R01899, EC 1.1.1.42). Catalysed by isocitrate dehydrogenase: icd (CpP54B96_0463). Then: Oxalosuccinate <=> 2-Oxoglutarate + CO2 (R00268, EC 1.1.1.42). Catalysed by isocitrate dehydrogenase: icd. Alternatively: Isocitrate + NADP+ <=> 2-Oxoglutarate + CO2 + NADPH + H+ (R00267, EC 1.1.1.42). Catalysed by isocitrate dehydrogenase: icd.

Reaction sequence 2:
Step 1: L-Glutamate => N-Acetyl-L-glutamate. Acetyl-CoA + L-Glutamate <=> CoA + N-Acetyl-L-glutamate (R00259, EC 2.3.1.1). Catalysed by glutamate N-acetyltransferase / amino-acid N-acetyltransferase: argJ (CpP54B96_0964); N-acetylglutamate synthase: CpP54B96_1853.
Step 2: N-Acetyl-L-glutamate => N-Acetyl-L-glutamate 5-phosphate. ATP + N-Acetyl-L-glutamate <=> ADP + N-Acetyl-L-glutamate 5-phosphate (R02649, EC 2.7.2.8). Catalysed by acetylglutamate kinase: argB (CpP54B96_0965).
Step 3: N-Acetyl-L-glutamate 5-phosphate => N-Acetyl-L-glutamate 5-semialdehyde. N-Acetyl-L-glutamate 5-semialdehyde + Orthophosphate + NADP+ <=> N-Acetyl-L-glutamate 5-phosphate + NADPH + H+ (R03443, EC 1.2.1.38). Catalysed by N-acetyl-gamma-glutamyl-phosphate reductase: argC (CpP54B96_0963).
Step 4: N-Acetyl-L-glutamate 5-semialdehyde => N-Acetylornithine. N-Acetylornithine + 2-Oxoglutarate <=> N-Acetyl-L-glutamate 5-semialdehyde + L-Glutamate (R02283, EC 2.6.1.11). Catalysed by acetylornithine/N-succinyldiaminopimelate aminotransferase: argD (CpP54B96_0966).
Step 5: N-Acetylornithine => L-Ornithine. N-Acetylornithine + L-Glutamate <=> L-Ornithine + N-Acetyl-L-glutamate (R02282, EC 2.3.1.35). Catalysed by glutamate N-acetyltransferase / amino-acid N-acetyltransferase: argJ.

Reaction sequence 3:
Step 1: 3-Methyl-2-oxobutanoic acid + Acetyl-CoA => alpha-Isopropylmalate. alpha-Isopropylmalate + CoA <=> Acetyl-CoA + 3-Methyl-2-oxobutanoic acid + H2O (R01213, EC 2.3.3.13). Catalysed by 2-isopropylmalate synthase: leuA (CpP54B96_0163).
Step 2: alpha-Isopropylmalate => (2R,3S)-3-Isopropylmalate. alpha-Isopropylmalate <=> 2-Isopropylmaleate + H2O (R03968, EC 4.2.1.33). Catalysed by 3-isopropylmalate/(R)-2-methylmalate dehydratase large subunit: leuC (CpP54B96_0921); 3-isopropylmalate/(R)-2-methylmalate dehydratase small subunit: leuD (CpP54B96_0922). Then: (2R,3S)-3-Isopropylmalate <=> 2-Isopropylmaleate + H2O (R04001, EC 4.2.1.33). Catalysed by 3-isopropylmalate/(R)-2-methylmalate dehydratase large subunit: leuC; 3-isopropylmalate/(R)-2-methylmalate dehydratase small subunit: leuD.
Step 3: (2R,3S)-3-Isopropylmalate => 4-Methyl-2-oxopentanoate. (2R,3S)-3-Isopropylmalate + NAD+ <=> (2S)-2-Isopropyl-3-oxosuccinate + NADH + H+ (R04426, EC 1.1.1.85). Catalysed by 3-isopropylmalate dehydrogenase: leuB (CpP54B96_0909). Then: 4-Methyl-2-oxopentanoate + CO2 <=> (2S)-2-Isopropyl-3-oxosuccinate (R01652). Non-enzymatic.

Reaction sequence 4:
Step 1: Pyruvate => (S)-2-Acetolactate. (S)-2-Acetolactate + CO2 <=> 2 Pyruvate (R00226, EC 2.2.1.6). Catalysed by acetolactate synthase I/III small subunit: ilvH (CpP54B96_0903).
Step 2: (S)-2-Acetolactate <=> 3-Hydroxy-3-methyl-2-oxobutanoic acid (R05071, EC 1.1.1.86). Catalysed by ketol-acid reductoisomerase: ilvC (CpP54B96_0904).
Step 3: 3-Hydroxy-3-methyl-2-oxobutanoic acid => (R)-2,3-Dihydroxy-3-methylbutanoate. (R)-2,3-Dihydroxy-3-methylbutanoate + NADP+ <=> 3-Hydroxy-3-methyl-2-oxobutanoic acid + NADPH + H+ (R04440, EC 1.1.1.86). Catalysed by ketol-acid reductoisomerase: ilvC.
Alternative to steps 2-3: (S)-2-Acetolactate => (R)-2,3-Dihydroxy-3-methylbutanoate. (R)-2,3-Dihydroxy-3-methylbutanoate + NADP+ <=> (S)-2-Acetolactate + NADPH + H+ (R04439, EC 1.1.1.86). Catalysed by ketol-acid reductoisomerase: ilvC.
Step 4: (R)-2,3-Dihydroxy-3-methylbutanoate => 3-Methyl-2-oxobutanoic acid. (R)-2,3-Dihydroxy-3-methylbutanoate <=> 3-Methyl-2-oxobutanoic acid + H2O (R04441, EC 4.2.1.9). Catalysed by dihydroxy-acid dehydratase: ilvD (CpP54B96_0898).
Step 5: 3-Methyl-2-oxobutanoic acid <=> L-Valine. L-Valine + 2-Oxoglutarate <=> 3-Methyl-2-oxobutanoic acid + L-Glutamate (R01214, EC 2.6.1.42). Catalysed by branched-chain amino acid aminotransferase: ilvE (CpP54B96_1456).
Step 6: New starting compound: 2-Oxobutanoate => (S)-2-Aceto-2-hydroxybutanoate. Pyruvate + 2-Oxobutanoate <=> (S)-2-Aceto-2-hydroxybutanoate + CO2 (R08648, EC 2.2.1.6). Catalysed by acetolactate synthase I/III small subunit: ilvH.
Step 7: (S)-2-Aceto-2-hydroxybutanoate <=> (R)-3-Hydroxy-3-methyl-2-oxopentanoate (R05069, EC 1.1.1.86). Catalysed by ketol-acid reductoisomerase: ilvC.
Step 8: (R)-3-Hydroxy-3-methyl-2-oxopentanoate => (R)-2,3-Dihydroxy-3-methylpentanoate. (R)-2,3-Dihydroxy-3-methylpentanoate + NADP+ <=> (R)-3-Hydroxy-3-methyl-2-oxopentanoate + NADPH + H+ (R05068, EC 1.1.1.86). Catalysed by ketol-acid reductoisomerase: ilvC.
Step 9: (R)-2,3-Dihydroxy-3-methylpentanoate => (S)-3-Methyl-2-oxopentanoic acid. (R)-2,3-Dihydroxy-3-methylpentanoate <=> (S)-3-Methyl-2-oxopentanoic acid + H2O (R05070, EC 4.2.1.9). Catalysed by dihydroxy-acid dehydratase: ilvD.
Step 10: (S)-3-Methyl-2-oxopentanoic acid <=> L-Isoleucine. L-Isoleucine + 2-Oxoglutarate <=> (S)-3-Methyl-2-oxopentanoic acid + L-Glutamate (R02199, EC 2.6.1.42). Catalysed by branched-chain amino acid aminotransferase: ilvE.

Reaction sequence 5 (genes listed for only part of it):
Step 1: Pyruvate => (R)-2-Methylmalate. Reaction R07399. No gene is listed for this step.
Step 2: (R)-2-Methylmalate => 2-Methylmaleate. (R)-2-Methylmalate <=> 2-Methylmaleate + H2O (R03896, EC 4.2.1.35). Catalysed by 3-isopropylmalate/(R)-2-methylmalate dehydratase large subunit: leuC; 3-isopropylmalate/(R)-2-methylmalate dehydratase small subunit: leuD.
Step 3: 2-Methylmaleate => D-erythro-3-Methylmalate. 2-Methylmaleate + H2O <=> D-erythro-3-Methylmalate (R03898, EC 4.2.1.35). Catalysed by 3-isopropylmalate/(R)-2-methylmalate dehydratase large subunit: leuC; 3-isopropylmalate/(R)-2-methylmalate dehydratase small subunit: leuD.
Step 4: D-erythro-3-Methylmalate => 2-Oxobutanoate. 2-Oxobutanoate + CO2 + NADH + H+ <=> D-erythro-3-Methylmalate + NAD+ (R00994, EC 1.1.1.85). Catalysed by 3-isopropylmalate dehydrogenase: leuB.

Further reactions:
L-Aspartate => 4-Phospho-L-aspartate. ATP + L-Aspartate <=> ADP + 4-Phospho-L-aspartate (R00480, EC 2.7.2.4). Catalysed by aspartate kinase: lysC (CpP54B96_0174).
4-Phospho-L-aspartate => L-Aspartate 4-semialdehyde. L-Aspartate 4-semialdehyde + Orthophosphate + NADP+ <=> 4-Phospho-L-aspartate + NADPH + H+ (R02291, EC 1.2.1.11). Catalysed by aspartate-semialdehyde dehydrogenase: asd (CpP54B96_0176).
2-Oxoglutarate <=> L-Glutamate. L-Alanine + 2-Oxoglutarate <=> Pyruvate + L-Glutamate (R00258, EC 2.6.1.2). Catalysed by alanine-synthesizing transaminase: aspC (CpP54B96_1957).
2-Oxoglutarate => Succinyl-CoA. 2-Oxoglutarate + CoA + NAD+ <=> Succinyl-CoA + CO2 + NADH + H+ (R08549, EC 1.2.1.105). Catalysed by dihydrolipoyl dehydrogenase: lpd (CpP54B96_0244); multifunctional 2-oxoglutarate metabolism enzyme: odhA (CpP54B96_0809).
2-Oxoadipate => Glutaryl-CoA. 2-Oxoadipate + CoA + NAD+ <=> Glutaryl-CoA + CO2 + NADH + H+ (R01933, EC 1.2.1.-). Catalysed by dihydrolipoyl dehydrogenase: lpd.
Pyruvate => Acetyl-CoA. Pyruvate + CoA + NAD+ <=> Acetyl-CoA + CO2 + NADH + H+ (R00209, EC 1.2.1.104). Catalysed by pyruvate dehydrogenase E1 component: aceE (CpP54B96_1525); dihydrolipoyl dehydrogenase: lpd.
(S)-2-Acetolactate => (R)-Acetoin. (S)-2-Acetolactate <=> (R)-Acetoin + CO2 (R02948, EC 4.1.1.5). Catalysed by acetolactate decarboxylase: alsD (CpP54B96_0798).
3-Methyl-2-oxobutanoic acid => 2-Methylpropanoyl-CoA. 3-Methyl-2-oxobutanoic acid + CoA + NAD+ <=> 2-Methylpropanoyl-CoA + CO2 + NADH + H+ (R01210, EC 1.2.1.25). Catalysed by dihydrolipoyl dehydrogenase: lpd.
2-Oxobutanoate <=> (S)-2-Aminobutanoate. (S)-2-Aminobutanoate + 2-Oxoglutarate <=> 2-Oxobutanoate + L-Glutamate (R10991, EC 2.6.1.42). Catalysed by branched-chain amino acid aminotransferase: ilvE.
(S)-3-Methyl-2-oxopentanoic acid => (S)-2-Methylbutanoyl-CoA. (S)-3-Methyl-2-oxopentanoic acid + CoA + NAD+ <=> (S)-2-Methylbutanoyl-CoA + CO2 + NADH + H+ (R03171, EC 1.2.1.25). Catalysed by dihydrolipoyl dehydrogenase: lpd.
alpha-Isopropylmalate => (2R,3S)-3-Isopropylmalate. (2R,3S)-3-Isopropylmalate <=> alpha-Isopropylmalate (R10170, EC 4.2.1.33). Catalysed by 3-isopropylmalate/(R)-2-methylmalate dehydratase large subunit: leuC; 3-isopropylmalate/(R)-2-methylmalate dehydratase small subunit: leuD.
(2R,3S)-3-Isopropylmalate => 4-Methyl-2-oxopentanoate. (2R,3S)-3-Isopropylmalate + NAD+ <=> 4-Methyl-2-oxopentanoate + CO2 + NADH + H+ (R10052, EC 1.1.1.85). Catalysed by 3-isopropylmalate dehydrogenase: leuB.
4-Methyl-2-oxopentanoate <=> L-Leucine. L-Leucine + 2-Oxoglutarate <=> 4-Methyl-2-oxopentanoate + L-Glutamate (R01090, EC 2.6.1.42). Catalysed by branched-chain amino acid aminotransferase: ilvE.
4-Methyl-2-oxopentanoate => 3-Methylbutanoyl-CoA. 4-Methyl-2-oxopentanoate + CoA + NAD+ <=> 3-Methylbutanoyl-CoA + CO2 + NADH + H+ (R01651, EC 1.2.1.25). Catalysed by dihydrolipoyl dehydrogenase: lpd.
2-(2'-Methylthio)ethylmalic acid <=> 3-(2'-Methylthio)ethylmalic acid (R08620, EC 4.2.1.170). Catalysed by 3-isopropylmalate/(R)-2-methylmalate dehydratase large subunit: leuC.
Links 2-Oxo-5-methylthiopentanoic acid and Homomethionine. 2-Oxo-5-methylthiopentanoic acid + L-Amino acid <=> Homomethionine + 2-Oxo acid (R08622, EC 2.6.1.-). Catalysed by branched-chain amino acid aminotransferase: ilvE.
2-(3'-Methylthio)propylmalic acid <=> 3-(3'-Methylthio)propylmalic acid (R08624, EC 4.2.1.170). Catalysed by 3-isopropylmalate/(R)-2-methylmalate dehydratase large subunit: leuC.
Links 2-Oxo-6-methylthiohexanoic acid and Dihomomethionine. 2-Oxo-6-methylthiohexanoic acid + L-Amino acid <=> Dihomomethionine + 2-Oxo acid (R08626, EC 2.6.1.-). Catalysed by branched-chain amino acid aminotransferase: ilvE.
2-(4'-Methylthio)butylmalic acid <=> 3-(4'-Methylthio)butylmalic acid (R08628, EC 4.2.1.170). Catalysed by 3-isopropylmalate/(R)-2-methylmalate dehydratase large subunit: leuC.
2-(5'-Methylthio)pentylmalic acid <=> 3-(5'-Methylthio)pentylmalic acid (R08634, EC 4.2.1.170). Catalysed by 3-isopropylmalate/(R)-2-methylmalate dehydratase large subunit: leuC.
2-(6'-Methylthio)hexylmalic acid <=> 3-(6'-Methylthio)hexylmalic acid (R08641, EC 4.2.1.170). Catalysed by 3-isopropylmalate/(R)-2-methylmalate dehydratase large subunit: leuC.
2-(7'-Methylthio)heptylmalic acid <=> 3-(7'-Methylthio)heptylmalic acid (R08645, EC 4.2.1.170). Catalysed by 3-isopropylmalate/(R)-2-methylmalate dehydratase large subunit: leuC.

The pathway described above: 2-Oxocarboxylic acid metabolism - Corynebacterium pseudotuberculosis P54B96
KEGG pathway cpp01210
Class: Pathway map

2-Oxocarboxylic acids, also called 2-oxo acids and alpha-keto acids, are the most elementary set of metabolites that includes pyruvate (2-oxopropanoate), 2-oxobutanoate, oxaloacetate (2-oxosuccinate) and 2-oxoglutarate. This diagram illustrates the architecture of chain extension and modification reaction modules for 2-oxocarboxylic acids. The chain extension module RM001 is a tricarboxylic pathway where acetyl-CoA derived carbon is used to extend the chain length by one. The chain modification modules RM002 (including RM032) and RM033, together with a reductive amination step (RC00006 or RC00036), generate basic and branched-chain amino acids, respectively. The modification module RM030 is used in the biosynthesis of glucosinolates, a class of plant secondary metabolites, for conversion to oxime followed by addition of thio-glucose moiety. Furthermore, the chain extension from 2-oxoadipate to 2-oxosuberate is followed by coenzyme B biosynthesis in methonogenic archaea.

Modules complete in this genome:
Ornithine biosynthesis, glutamate => ornithine (M00028)
Citrate cycle, first carbon oxidation, oxaloacetate => 2-oxoglutarate (M00010)
Citrate cycle, second carbon oxidation, 2-oxoglutarate => oxaloacetate (M00011)
Leucine biosynthesis, 2-oxoisovalerate => 2-oxoisocaproate (M00432)

Related pathways:
Citrate cycle (TCA cycle); Arginine biosynthesis; Alanine, aspartate and glutamate metabolism; Glycine, serine and threonine metabolism; Cysteine and methionine metabolism; Valine, leucine and isoleucine biosynthesis; Lysine biosynthesis; Lysine degradation; Pyruvate metabolism; Propanoate metabolism; Methane metabolism
